One subsystem of Model Exported from COBRA Toolbox (emilpaulitz/PCM), a genome-scale metabolic model of Arabidopsis thaliana: 9 reactions and 20 genes.

- N-(L-Arginino)succinate <=> L-Arginine + 2 H+, proton + Fumarate in the chloroplast. 2-(Nomega-L-arginino)succinate arginine-lyase (fumarate-forming) (EC 4.3.2.1), no gene assigned.
- alpha-Ketoglutarate, 2-Oxoglutarate + H+, proton + N-Acetylornithine <=> Glutamate + N-Acetyl-L-glutamate 5-semialdehyde in the chloroplast. N2-Acetyl-L-ornithine:2-oxoglutarate aminotransferase (EC 2.6.1.11), encoded by KIW84_034826.
- Adenosine 5-triphosphate + Ammonia + Glutamate => Adenosine 5-diphosphate + Orthophosphate + Glutamine + H+, proton in the chloroplast. Gln synthetase (EC 6.3.1.2), encoded by KIW84_014983 or lcl_JAMSHJ010000001.1_prot_KAI5441427.1_1103 or lcl_JAMSHJ010000001.1_prot_KAI5447344.1_7020 or lcl_JAMSHJ010000002.1_prot_KAI5434697.1_2192 or lcl_JAMSHJ010000005.1_prot_KAI5407314.1_5107 or lcl_JAMSHJ010000007.1_prot_KAI5385456.1_3052.
- Adenosine 5-triphosphate + H+, proton + N-Acetyl-L-glutamate <=> Adenosine 5-diphosphate + N-Acetyl-L-glutamate 5-phosphate in the chloroplast. ATP:N-acetyl-L-glutamate 5-phosphotransferase (EC 2.7.2.8), no gene assigned.
- NADP+ + Orthophosphate + H+, proton + N-Acetyl-L-glutamate 5-semialdehyde <=> NADPH + N-Acetyl-L-glutamate 5-phosphate in the chloroplast. N-acetyl-L-glutamate-5-semialdehyde:NADP+ 5-oxidoreductase (phosphrylating) (EC 1.2.1.38), no gene assigned.
- H2O, water + 2 Adenosine 5-triphosphate + Glutamine + Bicarbonate => 2 Adenosine 5-diphosphate + Orthophosphate + Glutamate + 2 H+, proton + Carbamoyl phosphate in the chloroplast. CBP synthase (EC 6.3.5.5), encoded by lcl_JAMSHJ010000005.1_prot_KAI5413135.1_10928 and CARA.
- [FA0705] CoA 2:0 [Acetyl coenzyme A] + Glutamate + H+, proton <=> CoA + N-Acetyl-L-glutamate in the chloroplast. acetyl-CoA:L-glutamate N-acetyltransferase (EC 2.3.1.1), encoded by AT2G37500 or NAGS2 or NAGS1.
- L-Ornithine + Carbamoyl phosphate <=> Orthophosphate + L-Citrulline in the chloroplast. Carbamoyl-phosphate:L-ornithine carbamoyltransferase (EC 2.1.3.3), encoded by KIW84_050526 or KIW84_060178.
- Adenosine 5-triphosphate + Aspartate + L-Citrulline => Diphosphate, Pyrophosphate + Adenosine 5-monophosphate + N-(L-Arginino)succinate in the chloroplast. L-Citrulline:L-aspartate ligase (AMP-forming) (EC 6.3.4.5), encoded by KIW84_042023 or KIW84_054050 or lcl_JAMSHJ010000002.1_prot_KAI5438598.1_6093 or lcl_JAMSHJ010000004.1_prot_KAI5416427.1_2103 or lcl_JAMSHJ010000004.1_prot_KAI5416428.1_2104 or lcl_JAMSHJ010000004.1_prot_KAI5417242.1_2918.

Genes: KIW84_050526, KIW84_060178, KIW84_042023, KIW84_054050, lcl_JAMSHJ010000002.1_prot_KAI5438598.1_6093, lcl_JAMSHJ010000004.1_prot_KAI5416427.1_2103, lcl_JAMSHJ010000004.1_prot_KAI5416428.1_2104, lcl_JAMSHJ010000004.1_prot_KAI5417242.1_2918, KIW84_034826, lcl_JAMSHJ010000005.1_prot_KAI5413135.1_10928, CARA, KIW84_014983, lcl_JAMSHJ010000001.1_prot_KAI5441427.1_1103, lcl_JAMSHJ010000001.1_prot_KAI5447344.1_7020, lcl_JAMSHJ010000002.1_prot_KAI5434697.1_2192, lcl_JAMSHJ010000005.1_prot_KAI5407314.1_5107, lcl_JAMSHJ010000007.1_prot_KAI5385456.1_3052, AT2G37500, NAGS2, NAGS1

Subsystem: MetaCyc:L-arginine biosynthesis II (acetyl cycle)